A KEGG organism pathway
Organism: Streptomyces sp. RLB1-33 (Prokaryotes > Bacteria > Actinomycetota > Streptomyces)
Derived from the reference map by orthology, which does not show that the pathway is active here.

## Reaction sequence 1
(1) L-Aspartate => 4-Phospho-L-aspartate. ATP + L-Aspartate <=> ADP + 4-Phospho-L-aspartate (R00480, EC 2.7.2.4). Catalysed by aspartate kinase: HEP84_28300.
(2) 4-Phospho-L-aspartate => L-Aspartate 4-semialdehyde. L-Aspartate 4-semialdehyde + Orthophosphate + NADP+ <=> 4-Phospho-L-aspartate + NADPH + H+ (R02291, EC 1.2.1.11). Catalysed by aspartate-semialdehyde dehydrogenase: HEP84_19825, HEP84_28305.
(3) L-Aspartate 4-semialdehyde => (2S,4S)-4-Hydroxy-2,3,4,5-tetrahydrodipicolinate. L-Aspartate 4-semialdehyde + Pyruvate <=> (2S,4S)-4-Hydroxy-2,3,4,5-tetrahydrodipicolinate + H2O (R10147, EC 4.3.3.7). Catalysed by 4-hydroxy-tetrahydrodipicolinate synthase: HEP84_15105, dapA (HEP84_15225), HEP84_19035, dapA (HEP84_36730).
(4) (2S,4S)-4-Hydroxy-2,3,4,5-tetrahydrodipicolinate => 2,3,4,5-Tetrahydrodipicolinate. 2,3,4,5-Tetrahydrodipicolinate + NAD+ + H2O <=> (2S,4S)-4-Hydroxy-2,3,4,5-tetrahydrodipicolinate + NADH + H+ (R04198, EC 1.17.1.8). Catalysed by 4-hydroxy-tetrahydrodipicolinate reductase: dapB (HEP84_36705). Alternatively: 2,3,4,5-Tetrahydrodipicolinate + NADP+ + H2O <=> (2S,4S)-4-Hydroxy-2,3,4,5-tetrahydrodipicolinate + NADPH + H+ (R04199, EC 1.17.1.8). Catalysed by 4-hydroxy-tetrahydrodipicolinate reductase: dapB.
(5) 2,3,4,5-Tetrahydrodipicolinate => N-Succinyl-2-L-amino-6-oxoheptanedioate. Succinyl-CoA + 2,3,4,5-Tetrahydrodipicolinate + H2O <=> CoA + N-Succinyl-2-L-amino-6-oxoheptanedioate (R04365, EC 2.3.1.117). Catalysed by 2,3,4,5-tetrahydropyridine-2,6-dicarboxylate N-succinyltransferase: dapD (HEP84_15255).
(6) N-Succinyl-2-L-amino-6-oxoheptanedioate <=> N-Succinyl-LL-2,6-diaminoheptanedioate. N-Succinyl-LL-2,6-diaminoheptanedioate + 2-Oxoglutarate <=> N-Succinyl-2-L-amino-6-oxoheptanedioate + L-Glutamate (R04475, EC 2.6.1.17). Catalysed by acetylornithine/N-succinyldiaminopimelate aminotransferase: HEP84_12945; N-succinyldiaminopimelate aminotransferase: HEP84_28050.
(7) N-Succinyl-LL-2,6-diaminoheptanedioate => LL-2,6-Diaminoheptanedioate. N-Succinyl-LL-2,6-diaminoheptanedioate + H2O <=> Succinate + LL-2,6-Diaminoheptanedioate (R02734, EC 3.5.1.18). Catalysed by succinyl-diaminopimelate desuccinylase: dapE (HEP84_21405), dapE (HEP84_33065).
(8) LL-2,6-Diaminoheptanedioate <=> meso-2,6-Diaminoheptanedioate (R02735, EC 5.1.1.7). Catalysed by diaminopimelate epimerase: dapF (HEP84_37025).
(9) meso-2,6-Diaminoheptanedioate => L-Lysine. meso-2,6-Diaminoheptanedioate <=> L-Lysine + CO2 (R00451, EC 4.1.1.20). Catalysed by diaminopimelate decarboxylase: lysA (HEP84_34200), HEP84_44155.

## Further reactions
* 2-Oxoadipate <=> L-2-Aminoadipate. L-2-Aminoadipate + 2-Oxoglutarate <=> 2-Oxoadipate + L-Glutamate (R01939, EC 2.6.1.39). Catalysed by 2-aminoadipate transaminase: HEP84_29355.
* N6-(L-1,3-Dicarboxypropyl)-L-lysine <=> L-Lysine. N6-(L-1,3-Dicarboxypropyl)-L-lysine + NAD+ + H2O <=> L-Lysine + 2-Oxoglutarate + NADH + H+ (R00715, EC 1.5.1.7). Catalysed by saccharopine dehydrogenase (NAD+, L-lysine forming): HEP84_42470.
* meso-2,6-Diaminoheptanedioate => UDP-N-acetylmuramoyl-L-alanyl-gamma-D-glutamyl-meso-2,6-diaminopimelate. ATP + UDP-N-acetylmuramoyl-L-alanyl-D-glutamate + meso-2,6-Diaminoheptanedioate <=> ADP + Orthophosphate + UDP-N-acetylmuramoyl-L-alanyl-gamma-D-glutamyl-meso-2,6-diaminopimelate (R02788, EC 6.3.2.13). Catalysed by UDP-N-acetylmuramoyl-L-alanyl-D-glutamate--2,6-diaminopimelate ligase: HEP84_16405.
* UDP-N-acetylmuramoyl-L-alanyl-gamma-D-glutamyl-meso-2,6-diaminopimelate => UDP-N-acetylmuramoyl-L-alanyl-D-glutamyl-6-carboxy-L-lysyl-D-alanyl-D-alanine. ATP + UDP-N-acetylmuramoyl-L-alanyl-gamma-D-glutamyl-meso-2,6-diaminopimelate + D-Alanyl-D-alanine <=> ADP + Orthophosphate + UDP-N-acetylmuramoyl-L-alanyl-D-glutamyl-6-carboxy-L-lysyl-D-alanyl-D-alanine (R04617, EC 6.3.2.10). Catalysed by UDP-N-acetylmuramoyl-tripeptide--D-alanyl-D-alanine ligase: murF (HEP84_16400).
* L-Homoserine <=> L-Aspartate 4-semialdehyde. L-Homoserine + NAD+ <=> L-Aspartate 4-semialdehyde + NADH + H+ (R01773, EC 1.1.1.3). Catalysed by homoserine dehydrogenase: HEP84_34205.
* L-Homoserine <=> L-Aspartate 4-semialdehyde. L-Homoserine + NADP+ <=> L-Aspartate 4-semialdehyde + NADPH + H+ (R01775, EC 1.1.1.3). Catalysed by homoserine dehydrogenase: HEP84_34205.

This pathway is Lysine biosynthesis - Streptomyces sp. RLB1-33.
KEGG pathway strl00300
Class: Metabolism > Amino acid metabolism

## Modules complete in this genome
* Lysine biosynthesis, succinyl-DAP pathway, aspartate => lysine (M00016)
